One subsystem of Microcystis_aeruginosa_DIANCHI905_net_KBase_model (jackmeersman/ComputationalBiologyResearch), a genome-scale metabolic model of Microcystis aeruginosa FACHB-905 = DIANCHI905: 3 reactions and 1 gene.
The model file names no subsystems; reactions are grouped by the subsystem or pathway that their identifiers have in BiGG, VMH, KEGG or MetaCyc, so a group may be only a fragment of its pathway.

- H2O + NAD + Geranial <-> NADH + 2 H+ + Geranic acid in the cytosol_0. rxn07875 (EC 1.2.1.-, 1.2.1.86), encoded by kb|g.25797.CDS.2349.
- H2O + NAD + (R)-(+)-Citronellal <-> NADH + 2 H+ + Citronellate in the cytosol_0. rxn07876 (EC 1.2.1.-), encoded by kb|g.25797.CDS.2349.
- H2O + NAD + (S)-(-)-Citronellal <-> NADH + 2 H+ + Citronellate in the cytosol_0. rxn07885 (EC 1.2.1.-), encoded by kb|g.25797.CDS.2349.

Subsystem: Geraniol degradation